One subsystem of SRR9275428.asm1 (Gibbons-Lab/2021_microbiome_course_data), a genome-scale metabolic model of an organism or community that the file does not name: 10 reactions and 1 gene.
The model file names no subsystems; reactions are grouped by the subsystem or pathway that their identifiers have in BiGG, VMH, KEGG or MetaCyc, so a group may be only a fragment of its pathway.

- H+ + 2 NADPH + 2 4 6 Trinitrotoluene -> 4 Hydroxylamino 2 6 dinitrotoluene + H2O + 2 NADP+ in the cytosol. TNT nitroreductase 4 Hydroxylamino 2 6 dinitrotoluene, encoded by k141_38_45.
- 4 Hydroxylamino 2 6 dinitrotoluene + 2 4 6 trinitrotoluene Meisenheimer dihydride complex -> N N bis 3 5 dinitrotolyl amine + H2O + Nitrite in the cytosol. 2 4 6 dinitrotoluene meisenheimer dihydrideTNT derived hydroxylamines condensation, spontaneous (no gene).
- N N bis 3 5 dinitrotolyl amine [cytosol] + H+ [periplasm] -> N N bis 3 5 dinitrotolyl amine [extracellular space] + H+ [cytosol]. N N bis 3 5 dinitrotolyl  amine extrusion pump, no gene assigned.
- H+ + 2 NADH + 2 4 6 Trinitrotoluene -> 4 Hydroxylamino 2 6 dinitrotoluene + H2O + 2 NAD+ in the cytosol. TNT nitroreductase 4 Hydroxylamino 2 6 dinitrotoluene, encoded by k141_38_45.
- H+ + 2 NADPH + 2 4 6 Trinitrotoluene -> 2 Hydroxylamino 4 6 dinitrotoluene + H2O + 2 NADP+ in the cytosol. TNT nitroreductase 2 Hydroxylamino 4 6 dinitrotoluene, encoded by k141_38_45.
- 2 Hydroxylamino 4 6 dinitrotoluene + 2 4 6 trinitrotoluene Meisenheimer dihydride complex -> N 2 methyl 3 5 dinitrophenyl 4 methyl 3 5 dinitroaniline + H2O + Nitrite in the cytosol. 2 4 6 dinitrotoluene meisenheimer dihydrideTNT derived hydroxylamines condensation, spontaneous (no gene).
- N 2 methyl 3 5 dinitrophenyl 4 methyl 3 5 dinitroaniline [cytosol] + H+ [periplasm] -> N 2 methyl 3 5 dinitrophenyl 4 methyl 3 5 dinitroaniline [extracellular space] + H+ [cytosol]. N  2 methyl 3 5 dinitrophenyl  4 methyl 3 5 dinitroaniline extrusion pump, no gene assigned.
- H+ + 2 NADH + 2 4 6 Trinitrotoluene -> 2 Hydroxylamino 4 6 dinitrotoluene + H2O + 2 NAD+ in the cytosol. TNT nitroreductase 2 Hydroxylamino 4 6 dinitrotoluene, encoded by k141_38_45.
- H+ + NADPH + 2 2 4 6 Trinitrotoluene -> NADP+ + 2 2 4 6 Trinitrotoluene Meisenheimer monohydride complex in the cytosol. TNT nitroreductase Meisenheimer monohydride complex forming, no gene assigned.
- H+ + NADPH + 2 2 4 6 Trinitrotoluene Meisenheimer monohydride complex -> NADP+ + 2 2 4 6 trinitrotoluene Meisenheimer dihydride complex in the cytosol. TNT nitroreductase Meisenheimer dihydride complex forming, no gene assigned.

Subsystem: Xenobiotic tolerance